Pathway: Bacterial secretion system - Bacillus sp. NSP9.1
KEGG pathway banp03070
Organism: Bacillus sp. NSP9.1 (Prokaryotes > Bacteria > Bacilli > Bacillus)
Genes are placed on KEGG's reference pathway by orthology. The organism may not use every step.
Only part of this genome's gene assignments is listed here.
Class: Environmental Information Processing > Membrane transport

Gram-negative bacteria secrete a wide range of proteins whose functions include biogenesis of organelles, such as pilli and flagella, nutrient acquisition, virulence, and efflux of drugs and other toxins. Six distinct secretion systems have been shown to mediate protein export through the inner and outer membranes of Gram-negative bacteria. These pathways are highly conserved throughout the Gram-negative bacterial species. In Gram-positive bacteria, secreted proteins are commonly translocated across the single membrane by the Sec pathway or the two-arginine (Tat) pathway.

## Genes
- secE (M654_023280): preprotein translocase subunit SecE [K03073]
- secG (M654_004155): preprotein translocase subunit SecG [K03075]
- secY (M654_023105): preprotein translocase subunit SecY [K03076]
- ftsY (M654_010920): fused signal recognition particle receptor [K03110]
- yajC (M654_017120): preprotein translocase subunit YajC [K03210]
